Tryptophan metabolism in Campylobacter jejuni subsp. jejuni 00-2426
Subsystem of 1380767.3 (emmamglass/PATHGENN), a genome-scale metabolic model of Campylobacter jejuni subsp. jejuni 00-2426. It holds 4 reactions and 6 genes.
The model file names no subsystems; reactions are grouped by the subsystem or pathway that their identifiers have in BiGG, VMH, KEGG or MetaCyc, so a group may be only a fragment of its pathway.
The model names genes by KEGG entries, such as plk:CIK06_22400. These are probably homologs, not this organism's own genes.

- o-Aminomuconate + H2O => 4-Oxalocrotonate + NH3 in the cytosol. 2-Aminomuconate Aminohydrolase (EC 3.5.99.5), encoded by plk:CIK06_22400 or ruf:TH63_01400.
- Indole-3-acetamide + H2O => Indoleacetate + NH3 in the cytosol. Indole Acetamide Hydrolase (EC 3.5.1.4), encoded by lagg:B0E33_10030 or vei:Veis_0353.
- 3-Indoleacetonitrile + 2 H2O <=> NH3 + Indoleacetate in the cytosol. 3-Indoleacetonitrile aminohydrolase (EC 3.5.5.1), encoded by cji:CJSA_0999.
- 2 3-Hydroxyanthranilate + 4 O2 => 2 O2- + Cinnavalininate + 2 H2O2 + 2 H+ in the cytosol. Hydorogen-peroxide:hydrogen-peroxide oxidoreductase (EC 1.11.1.21, 1.11.1.6), encoded by cje:Cj1385.

Genes: plk:CIK06_22400, ruf:TH63_01400, lagg:B0E33_10030, vei:Veis_0353, cji:CJSA_0999, cje:Cj1385